blankName (saracardoso/Metabolic_Models): Cholesterol biosynthesis 1 (Bloch pathway)
Organism: Homo sapiens
27 reactions and 21 genes.

reaction | equation | compartment | EC | gene rule | PMID
MAR01440 | 2 H+ + HMG-CoA + 2 NADPH → (R)-mevalonate + CoA + 2 NADP+ | cytosol | 1.1.1.34 | HMGCR | 10698924, 11108725, 12454262, 3745272, 3883347
MAR01445 | (R)-mevalonate + ATP → (R)-5-phosphomevalonate + ADP + H+ | cytosol | 2.7.1.36 | MVK | 1377680, 14730012, 11108725, 11111075, 12121718, 14730012, 17180682, 7904598
MAR01448 | (R)-5-diphosphomevalonate + ADP ⇌ (R)-5-phosphomevalonate + ATP | cytosol | 2.7.4.2 | PMVK | 16519518, 14729858, 10191291, 11108725, 12121718, 14729858, 17180682, 8663599
MAR01454 | isopentenyl-pPP → dimethylallyl-PP | cytosol | 5.3.3.2 | IDI1 or IDI2 | 8806705, 11108725, 12121718, 17180682, 8806705
MAR01465 | PPi + presqualene-PP ⇌ 2 farnesyl-PP | cytosol | 2.5.1.21 | FDFT1 | 10896663, 11108725, 1527001, 17180682, 7864626, 8509416
MAR01467 | H+ + NADPH + presqualene-PP → NADP+ + PPi + squalene | cytosol | 2.5.1.21 | FDFT1 | 10896663, 10449533, 1527001, 7864626, 8509416
MAR01470 | H+ + NADPH + O2 + squalene → H2O + NADP+ + squalene 2,3-oxide | cytosol | 1.14.13.132 | SQLE | 10666321, 10484604, 10666321, 11108725, 7946524, 8993542
MAR01473 | squalene 2,3-oxide → lanosterol | cytosol | 5.4.99.7 | LSS | 8593458, 5918048, 10484604, 11108725, 7639730, 7946524, 8993542
MAR01477 | H+ + lanosterol + NADPH + O2 → 4,4-dimethyl-14alpha-hydroxymethyl-5alpha-cholesta-8,24-dien-3beta-ol + H2O + NADP+ | cytosol | 1.14.13.70 | CYP51A1 | - Closed in the default model.
MAR01478 | 4,4-dimethyl-14alpha-hydroxymethyl-5alpha-cholesta-8,24-dien-3beta-ol + H+ + NADPH + O2 → 4,4-dimethyl-14alpha-formyl-5alpha-cholesta-8,24-dien-3beta-ol + 2 H2O + NADP+ | cytosol | 1.14.13.70 | CYP51A1 | - Closed in the default model.
MAR01479 | 4,4-dimethyl-14alpha-formyl-5alpha-cholesta-8,24-dien-3beta-ol + NADPH + O2 → 4,4-dimethyl-5alpha-cholesta-8,14,24-trien-3beta-ol + formate + H2O + NADP+ | cytosol | 1.14.13.70 | CYP51A1 | 11111101 Closed in the default model.
MAR01484 | 4,4-dimethyl-5alpha-cholesta-8,14,24-trien-3beta-ol + H+ + NADPH → 14-demethyllanosterol + NADP+ | cytosol | 1.3.1.70 | LBR or TM7SF2 | 16784888, 11969204, 7946524
MAR01490 | 14-demethyllanosterol + H+ + NADPH + O2 → 4alpha-hydroxymethyl-4beta-methyl-5alpha-cholesta-8,24-dien-3beta-ol + H2O + NADP+ | cytosol | 1.14.13.72 | MSMO1 or FAXDC2 | -
MAR01493 | 4alpha-hydroxymethyl-4beta-methyl-5alpha-cholesta-8,24-dien-3beta-ol + H+ + NADPH + O2 → 4alpha-formyl-4beta-methyl-5alpha-cholesta-8,24-dien-3beta-ol + 2 H2O + NADP+ | cytosol | 1.14.13.72 | MSMO1 or FAXDC2 | -
MAR01494 | 4alpha-formyl-4beta-methyl-5alpha-cholesta-8,24-dien-3beta-ol + H+ + NADPH + O2 → 4alpha-carboxy-4beta-methyl-5alpha-cholesta-8,24-dien-3beta-ol + H2O + NADP+ | cytosol | 1.14.13.72 | MSMO1 or FAXDC2 | -
MAR01495 | 4alpha-carboxy-4beta-methyl-5alpha-cholesta-8,24-dien-3beta-ol + NADP+ → 3-keto-4-methylzymosterol + CO2 + H+ + NADPH | cytosol | 1.1.1.170 | NSDHL or MAGEA2B or MAGEA2 | 10369263, 11969204, 12837764, 14506130, 7946524 Closed in the default model.
MAR01500 | 3-keto-4-methylzymosterol + 3 H+ + NADP+ ⇌ 4alpha-methylzymosterol + NADPH | cytosol | 1.1.1.270 | HSD17B7 | 11969204, 10544267, 12732193, 12829805
MAR01502 | 4alpha-methylzymosterol + H+ + NADPH + O2 → 4alpha-hydroxymethyl-5alpha-cholesta-8,24-dien-3beta-ol + H2O + NADP+ | cytosol | 1.14.13.72 | MSMO1 or FAXDC2 | -
MAR01503 | 4alpha-hydroxymethyl-5alpha-cholesta-8,24-dien-3beta-ol + H+ + NADPH + O2 → 4alpha-formyl-5alpha-cholesta-8,24-dien-3beta-ol + 2 H2O + NADP+ | cytosol | 1.14.13.72 | MSMO1 or FAXDC2 | -
MAR01504 | 4alpha-formyl-5alpha-cholesta-8,24-dien-3beta-ol + H+ + NADPH + O2 → 4alpha-carboxy-5alpha-cholesta-8,24-dien-3beta-ol + H2O + NADP+ | cytosol | 1.14.13.72 | MSMO1 or FAXDC2 | -
MAR01505 | 4alpha-carboxy-5alpha-cholesta-8,24-dien-3beta-ol + NADP+ → 5alpha-cholesta-8,24-dien-3-one + CO2 + H+ + NADPH | cytosol | 1.1.1.170 | NSDHL | 14506130
MAR01509 | 5alpha-cholesta-8,24-dien-3-one + H+ + NADPH → NADP+ + zymosterol | cytosol | 1.1.1.270 | HSD17B7 | 11969204
MAR01512 | zymosterol → 5alpha-cholesta-7,24-dien-3beta-ol | cytosol | 5.3.3.5 | EBP | 10391218, 10391219, 12133002, 2422166, 7946524
MAR01516 | 5alpha-cholesta-7,24-dien-3beta-ol + H+ + NADPH + O2 → 7-dehydrodesmosterol + 2 H2O + NADP+ | cytosol | 1.14.21.6 | SC5D | 12189593, 12812989, 11969204
MAR01519 | 7-dehydrodesmosterol + H+ + NADPH → desmosterol + NADP+ | cytosol | 1.3.1.21 | DHCR7 | 9465114, 15670717, 9465114, 11111101
MAR01526 | desmosterol + H+ + NADPH → cholesterol + NADP+ | cytosol | 1.3.1.72 | DHCR24 | 11519011, 15670717, 7946524, 9465114 Closed in the default model.
MAR01496 | 4alpha-carboxy-4beta-methyl-5alpha-cholesta-8,24-dien-3beta-ol + NAD+ → 3-keto-4-methylzymosterol + CO2 + H+ + NADH | cytosol | 1.1.1.170 | NSDHL | 14506130, 10369263, 11969204, 12837764, 14506130, 7946524

Genes: HMGCR, MVK, PMVK, IDI1, IDI2, FDFT1, SQLE, LSS, CYP51A1, LBR, TM7SF2, MSMO1, FAXDC2, NSDHL, MAGEA2B, MAGEA2, HSD17B7, EBP, SC5D, DHCR7, DHCR24